Pyruvate metabolism in an organism or community that the file does not name
Subsystem of MYb174 (Mvgnu/glyclact), a genome-scale metabolic model of an organism or community that the file does not name. It holds 14 reactions and 25 genes.
The model file names no subsystems; reactions are grouped by the subsystem or pathway that their identifiers have in BiGG, VMH, KEGG or MetaCyc, so a group may be only a fragment of its pathway.

1. Acetate kinase, EC 2.7.2.1, 2.7.2.15
   Acetate + ATP ⇌ Acetyl phosphate + ADP  (cytosol)
   Genes: ELFHFFJB_00234 or ELFHFFJB_00638 or ELFHFFJB_04214

2. Phosphotransacetylase, EC 2.3.1.8
   Acetyl-CoA + Phosphate ⇌ Acetyl phosphate + CoA  (cytosol)
   Genes: ELFHFFJB_00233

3. Acetyl-CoA synthetase, EC 6.2.1.1
   Acetate + ATP + CoA → Acetyl-CoA + AMP + Diphosphate  (cytosol)
   Genes: ELFHFFJB_01584

4. Acetaldehyde dehydrogenase (acetylating), EC 1.2.1.10
   Acetaldehyde + CoA + NAD+ ⇌ Acetyl-CoA + H+ + NADH  (cytosol)
   Genes: ELFHFFJB_00806

5. Alcohol dehydrogenase (ethanol), EC 1.1.1.1, 1.1.1.71
   Ethanol + NAD+ ⇌ Acetaldehyde + H+ + NADH  (cytosol)
   Genes: ELFHFFJB_00806 or ELFHFFJB_00965 or ELFHFFJB_01690 or ELFHFFJB_04034

6. Aldose reductase (acetol)
   Acetol cytosol + H+ + NADPH → (S)-Propane-1,2-diol + NADP+  (cytosol)

7. (S)-Malate:(acceptor) oxidoreductase, EC 1.1.5.4
   FAD + L-Malate → FADH2 + Oxaloacetate  (cytosol)
   Genes: ELFHFFJB_00299

8. Oxaloacetate decarboxylase, EC 1.1.1.38, 1.1.1.40, 4.1.1.3
   H+ + Oxaloacetate → CO2 + Pyruvate  (cytosol)
   Genes: ELFHFFJB_00637

9. D3AIBT
   D-3-Amino-isobutanoate + Pyruvate ⇌ 2-Methyl-3-oxopropanoate + L-Alanine  (cytosol)

10. D-lactate dehydrogenase, EC 1.1.1.28
   D-Lactate + NAD+ ⇌ H+ + NADH + Pyruvate  (cytosol)
   Genes: ELFHFFJB_00361 or ELFHFFJB_01817

11. Pyruvate formate lyase, EC 2.3.1.54
   CoA + Pyruvate → Acetyl-CoA + Formate  (cytosol)
   Genes: ELFHFFJB_01344 or (ELFHFFJB_00010 and ELFHFFJB_03805) or (ELFHFFJB_02649 and ELFHFFJB_02650) or (ELFHFFJB_03804 and ELFHFFJB_03805) or (ELFHFFJB_03805 and ELFHFFJB_04213) or (ELFHFFJB_00010 and ELFHFFJB_03804 and ELFHFFJB_03805)

12. Pyruvate flavodoxin oxidoreductase, EC 1.2.7.-, 1.2.7.1
   CoA + Flavodoxin (oxidized) - obsolete + H+ + Pyruvate → Acetyl-CoA + CO2 + Flavodoxin (reduced) - obsolete  (cytosol)
   Genes: (ELFHFFJB_01819 and ELFHFFJB_02496) or (ELFHFFJB_01819 and ELFHFFJB_02784)

13. Pyruvate decarboxylase, EC 4.1.1.1
   H+ + Pyruvate → Acetaldehyde + CO2  (cytosol)
   Genes: ELFHFFJB_00177

14. Sodium transport out via ABC system, EC 3.6.3.15, 3.6.3.7
   ATP [cytosol] + H2O [cytosol] + Sodium [cytosol] → ADP [cytosol] + H+ [cytosol] + Sodium [extracellular space] + Phosphate [cytosol]
   Genes: ELFHFFJB_01193

Genes: ELFHFFJB_00806, ELFHFFJB_00234, ELFHFFJB_00638, ELFHFFJB_04214, ELFHFFJB_01584, ELFHFFJB_00965, ELFHFFJB_01690, ELFHFFJB_04034, ELFHFFJB_00299, ELFHFFJB_00361, ELFHFFJB_01817, ELFHFFJB_01193, ELFHFFJB_00637, ELFHFFJB_01344, ELFHFFJB_00010, ELFHFFJB_03805, ELFHFFJB_02649, ELFHFFJB_02650, ELFHFFJB_03804, ELFHFFJB_04213, ELFHFFJB_01819, ELFHFFJB_02496, ELFHFFJB_02784, ELFHFFJB_00233, ELFHFFJB_00177